KBase model GCF_000020485.1: Pentose and glucuronate interconversions
Organism: Halothermothrix orenii H 168
3 reactions and 4 genes.
The model file names no subsystems; reactions are grouped by the subsystem or pathway that their identifiers have in BiGG, VMH, KEGG or MetaCyc, so a group may be only a fragment of its pathway.

1. D-xylose aldose-ketose-isomerase, EC 5.3.1.5
   Xylose ⇌ D-Lyxulose  (cytosol)
   Genes: HORE_RS10110

2. ATP:D-xylulose 5-phosphotransferase, EC 2.7.1.17
   ATP + D-Lyxulose ⇌ ADP + H+ + D-Xylulose5-phosphate  (cytosol)
   Genes: HORE_RS10100 and HORE_RS05035

3. UTP:alpha-D-glucose-1-phosphate uridylyltransferase, EC 2.7.7.9
   UTP + Glucose-1-phosphate ⇌ PPi + UDP-glucose  (cytosol)
   Genes: HORE_RS09035